# Nucleotide excision repair - Helicobacter pylori Aklavik86
KEGG pathway hpyk03420
Organism: Helicobacter pylori Aklavik86 (Prokaryotes > Bacteria > Campylobacterota > Helicobacter)
The steps and any description are KEGG's general ones. This genome's genes are matched to them by orthology.
Class: Genetic Information Processing > Replication and repair

## Genes
- HPAKL86_06410: transcription-repair coupling factor [K03723; EC 5.6.2.4]
- uvrA (HPAKL86_03745): excinuclease ABC subunit [K03701]
- HPAKL86_05790: excinuclease ABC subunit
- uvrC (HPAKL86_04470): excinuclease ABC subunit [K03703]
